One subsystem of SRR9206367.asm1 (Gibbons-Lab/2021_microbiome_course_data), a genome-scale metabolic model of an organism or community that the file does not name: 5 reactions and 2 genes.
The model file names no subsystems; reactions are grouped by the subsystem or pathway that their identifiers have in BiGG, VMH, KEGG or MetaCyc, so a group may be only a fragment of its pathway.

reaction | equation | compartment | EC | gene rule | PMID
Adenylate kinase (d form) | DAMP + DATP <=> 2 DADP | cytosol | - | k141_43_271 | -
3'-Phospho-5'-adenylyl sulfate 3'-phosphohydrolase | H2O + 3'-Phosphoadenylyl sulfate => Adenosine 5'-phosphosulfate + Phosphate | cytosol | 3.1.3.7 | k141_10_34 | -
Adenylate kinase | CMP + CTP <=> 2 CDP | cytosol | - | k141_43_271 | -
Adenylate kinase | CTP + DCMP <=> CDP + DCDP | cytosol | - | k141_43_271 | -
Sulfate adenylyltransferase | ATP + H+ + Sulfate => Adenosine 5'-phosphosulfate + Diphosphate | cytosol | 2.7.7.4 | - | -

Subsystem: Nucleotides